Thiamine metabolism in Bacteroides sartorii dnLKV3
Subsystem of AGORA2 Bacteroides sartorii dnLKV3, a genome-scale metabolic model of Bacteroides sartorii dnLKV3, version 2.01. It holds 7 reactions and 7 genes.

1. 4-amino-5-hydroxymethyl-2-methylpyrimidine synthetase
   5-amino-1-(5-phospho-D-ribosyl)imidazole + H2O -> 4-Amino-5-hydroxymethyl-2-methylpyrimidine + glycolaldehyde + 0.5 O2 + phosphate  (cytosol)
   Genes: C802_RS01735
   MetaNetX MNXR80464

2. hydroxymethylpyrimidine kinase (ATP), EC 2.7.1.49
   4-Amino-5-hydroxymethyl-2-methylpyrimidine + ATP -> 4-Amino-2-methyl-5-phosphomethylpyrimidine + ADP + H+  (cytosol)
   Genes: C802_RS08000
   MetaNetX MNXR2985

3. phosphomethylpyrimidine kinase, EC 2.7.4.7
   4-Amino-2-methyl-5-phosphomethylpyrimidine + ATP -> 2-Methyl-4-amino-5-hydroxymethylpyrimidine diphosphate + ADP  (cytosol)
   Genes: C802_RS08000
   MetaNetX MNXR69768

4. thiamine-phosphate diphosphorylase, EC 2.5.1.3
   2-Methyl-4-amino-5-hydroxymethylpyrimidine diphosphate + 4-Methyl-5-(2-phosphoethyl)-thiazole + H+ -> Diphosphate + Thiamin monophosphate  (cytosol)
   Genes: C802_RS01745
   MetaNetX MNXR55960

5. thiamine-phosphate kinase, EC 2.7.4.16
   ATP + Thiamin monophosphate -> ADP + Thiamine diphosphate  (cytosol)
   Genes: C802_RS02765

6. 4-amino-2-methyl-5-phosphomethylpyrimidine synthetase
   5-amino-1-(5-phospho-D-ribosyl)imidazole + H2O + NAD+ -> 4-Amino-2-methyl-5-phosphomethylpyrimidine + 2 Formate + 3 H+ + NADH  (cytosol)
   MetaNetX MNXR68362

7. thiazole phosphate synthesis
   ATP + L-cysteine + 1-deoxy-D-xylulose 5-phosphate + L-tyrosine -> 4-Hydroxy-benzyl alcohol + 4-Methyl-5-(2-phosphoethyl)-thiazole + L-alanine + AMP + CO2 + H2O + H+ + Diphosphate  (cytosol)
   Genes: unknown gene and C802_RS01715 and C802_RS01740 and C802_RS01750 and unknown genes
   MetaNetX MNXR69971